Metabolic pathways - Paraburkholderia sprentiae (part 6 of 11)
KEGG pathway pspw01100
Organism: Paraburkholderia sprentiae (Prokaryotes > Bacteria > Betaproteobacteria > Paraburkholderia)
Projected from a reference pathway through KEGG orthologs, so not all of it need apply to this organism.

[Purine degradation, xanthine => urea (module M00546, partly present)]
Step 2: Urate <=> 5-Hydroxyisourate. Reaction R02106 or R09514. No gene is listed for this step.
Step 3: 5-Hydroxyisourate <=> 5-Hydroxy-2-oxo-4-ureido-2,5-dihydro-1H-imidazole-5-carboxylate. 5-Hydroxyisourate + H2O <=> 5-Hydroxy-2-oxo-4-ureido-2,5-dihydro-1H-imidazole-5-carboxylate (R06601, EC 3.5.2.17). Catalysed by 5-hydroxyisourate hydrolase: uraH (BJG93_03810).
Step 4: 5-Hydroxy-2-oxo-4-ureido-2,5-dihydro-1H-imidazole-5-carboxylate <=> (S)-Allantoin. 5-Hydroxy-2-oxo-4-ureido-2,5-dihydro-1H-imidazole-5-carboxylate <=> (S)-Allantoin + CO2 (R06604, EC 4.1.1.97). Catalysed by 2-oxo-4-hydroxy-4-carboxy-5-ureidoimidazoline decarboxylase: uraD (BJG93_03785).
Step 5: (S)-Allantoin <=> Allantoate. (S)-Allantoin + H2O <=> Allantoate (R02425, EC 3.5.2.5). Catalysed by allantoinase: puuE (BJG93_03780).
Step 6: Allantoate <=> Urea. Allantoate + H2O <=> (S)-Ureidoglycolate + Urea (R02422, EC 3.5.3.4). Catalysed by allantoicase: alc (BJG93_03790), alc (BJG93_15395).

[GABA (gamma-Aminobutyrate) shunt (module M00027, partly present)]
Step 1: L-Glutamate <=> 4-Aminobutanoate. Reaction R00261. No gene is listed for this step.
Step 2: 4-Aminobutanoate <=> Succinate semialdehyde. 4-Aminobutanoate + 2-Oxoglutarate <=> Succinate semialdehyde + L-Glutamate (R01648, EC 2.6.1.19). Catalysed by 4-aminobutyrate aminotransferase: gabT (BJG93_33765).
Step 3: Succinate semialdehyde <=> Succinate. Succinate semialdehyde + NAD+ + H2O <=> Succinate + NADH + H+ (R00713, EC 1.2.1.16). Catalysed by succinate-semialdehyde dehydrogenase / glutarate-semialdehyde dehydrogenase: BJG93_04240, BJG93_27640, BJG93_28835, gabD (BJG93_31330). Alternatively: Succinate semialdehyde + NADP+ + H2O <=> Succinate + NADPH + H+ (R00714, EC 1.2.1.16, 1.2.1.79). Catalysed by succinate-semialdehyde dehydrogenase / glutarate-semialdehyde dehydrogenase: BJG93_04240, BJG93_27640, BJG93_28835, gabD.

[Polyamine biosynthesis, arginine => agmatine => putrescine => spermidine (module M00133, partly present)]
Step 1: L-Arginine <=> Agmatine. L-Arginine <=> Agmatine + CO2 (R00566, EC 4.1.1.19). Catalysed by arginine decarboxylase: BJG93_09045.
Step 2: Agmatine <=> Putrescine. Agmatine + H2O <=> Putrescine + Urea (R01157, EC 3.5.3.11). Catalysed by agmatinase: BJG93_20215.
Step 3: New starting compound: S-Adenosyl-L-methionine <=> S-Adenosylmethioninamine. Reaction R00178. No gene is listed for this step.
Step 4: S-Adenosylmethioninamine + Putrescine <=> Spermidine. S-Adenosylmethioninamine + Putrescine <=> 5'-Methylthioadenosine + Spermidine (R01920, EC 2.5.1.16). Catalysed by spermidine synthase: speE (BJG93_15370).

[C1-unit interconversion, prokaryotes (module M00140, partly present)]
Step 1: Tetrahydrofolate <=> 5,10-Methylenetetrahydrofolate. Reaction R00945 (BJG93_10245, BJG93_26830), as in step 4 of module M00975.
Step 2: 5,10-Methylenetetrahydrofolate <=> 5,10-Methenyltetrahydrofolate. 5,10-Methylenetetrahydrofolate + NADP+ <=> 5,10-Methenyltetrahydrofolate + NADPH (R01220, EC 1.5.1.5). Catalysed by methylenetetrahydrofolate dehydrogenase (NADP+) / methenyltetrahydrofolate cyclohydrolase: folD (BJG93_02855).
Step 3: 5,10-Methenyltetrahydrofolate <=> 10-Formyltetrahydrofolate. 5,10-Methenyltetrahydrofolate + H2O <=> 10-Formyltetrahydrofolate + H+ (R01655, EC 3.5.4.9). Catalysed by methylenetetrahydrofolate dehydrogenase (NADP+) / methenyltetrahydrofolate cyclohydrolase: folD.
Step 4: 10-Formyltetrahydrofolate <=> Tetrahydrofolate. Reaction R00943. No gene is listed for this step.

[Isoleucine biosynthesis, pyruvate => 2-oxobutanoate (module M00535, partly present)]
Step 1: Pyruvate <=> (R)-2-Methylmalate. Reaction R07399. No gene is listed for this step.
Step 2: (R)-2-Methylmalate <=> 2-Methylmaleate. (R)-2-Methylmalate <=> 2-Methylmaleate + H2O (R03896, EC 4.2.1.35). Catalysed by 3-isopropylmalate/(R)-2-methylmalate dehydratase large subunit: leuC, BJG93_24555; 3-isopropylmalate/(R)-2-methylmalate dehydratase small subunit: leuD.
Step 3: 2-Methylmaleate <=> D-erythro-3-Methylmalate. 2-Methylmaleate + H2O <=> D-erythro-3-Methylmalate (R03898, EC 4.2.1.35). Catalysed by 3-isopropylmalate/(R)-2-methylmalate dehydratase large subunit: leuC, BJG93_24555; 3-isopropylmalate/(R)-2-methylmalate dehydratase small subunit: leuD.
Step 4: D-erythro-3-Methylmalate <=> 2-Oxobutanoate. 2-Oxobutanoate + CO2 + NADH + H+ <=> D-erythro-3-Methylmalate + NAD+ (R00994, EC 1.1.1.85). Catalysed by 3-isopropylmalate dehydrogenase: leuB.

[Und-P-alpha-L-Ara4N biosynthesis, UDP-Glc => UDP-L-Ara4FN => Und-P-alpha-L-Ara4N (module M00761, partly present)]
Step 1: UDP-glucose <=> UDP-glucuronate. UDP-glucose + H2O + 2 NAD+ <=> UDP-glucuronate + 2 NADH + 2 H+ (R00286, EC 1.1.1.22). Catalysed by UDPglucose 6-dehydrogenase: BJG93_01205, BJG93_05065.
Step 2: UDP-glucuronate <=> UDP-L-Ara4O. Reaction R07658. No gene is listed for this step.
Step 3: UDP-L-Ara4O <=> UDP-L-Ara4N. Reaction R07659. No gene is listed for this step.
Step 4: UDP-L-Ara4N <=> UDP-L-Ara4FN. Reaction R07660. No gene is listed for this step.
Step 5: UDP-L-Ara4FN <=> Undecaprenyl phosphate alpha-L-Ara4FN. UDP-L-Ara4FN + di-trans,poly-cis-Undecaprenyl phosphate <=> Undecaprenyl phosphate alpha-L-Ara4FN + UDP (R07661, EC 2.4.2.53). Catalysed by undecaprenyl-phosphate 4-deoxy-4-formamido-L-arabinose transferase: BJG93_05980.
Step 6: Undecaprenyl phosphate alpha-L-Ara4FN <=> Undecaprenyl phosphate alpha-L-Ara4N. Undecaprenyl phosphate alpha-L-Ara4FN + H2O <=> Undecaprenyl phosphate alpha-L-Ara4N + Formate (R07662, EC 3.5.1.-). Catalysed by undecaprenyl phosphate-alpha-L-ara4FN deformylase: BJG93_05995.

[Dissimilatory nitrate reduction, nitrate => ammonia (module M00530, partly present)]
Step 1: Nitrate <=> Nitrite. Nitrite + Acceptor + H2O <=> Nitrate + Reduced acceptor (R00798, EC 1.7.99.-). Catalysed by nitrate reductase / nitrite oxidoreductase, beta subunit: narH (BJG93_24765); nitrate reductase gamma subunit: narI (BJG93_24775). Alternatively: Nitrate + Hydroquinone <=> Nitrite + Quinone + H2O (R09497, EC 1.7.5.1). Catalysed by nitrate reductase / nitrite oxidoreductase, beta subunit: narH; nitrate reductase gamma subunit: narI.
Step 2: Nitrite <=> Ammonia. Ammonia + 3 NAD+ + 2 H2O <=> Nitrite + 3 NADH + 3 H+ (R00787, EC 1.7.1.15). Catalysed by nitrite reductase (NADH) large subunit: nirB (BJG93_04905); nitrite reductase (NADH) small subunit: nirD (BJG93_04900).

[Galacturonate degradation, bacteria, galacturonate => pyruvate + glyceraldehyde-3P (module M00631, partly present)]
Step 1: D-Galacturonate <=> D-Tagaturonate. Reaction R01983. No gene is listed for this step.
Step 2: D-Tagaturonate <=> D-Altronate. D-Altronate + NAD+ <=> D-Tagaturonate + NADH + H+ (R02555, EC 1.1.1.58). Catalysed by tagaturonate reductase: BJG93_28235.
Step 3: D-Altronate <=> 2-Dehydro-3-deoxy-D-gluconate. Reaction R01540. No gene is listed for this step.
Step 4: 2-Dehydro-3-deoxy-D-gluconate <=> 2-Dehydro-3-deoxy-6-phospho-D-gluconate. ATP + 2-Dehydro-3-deoxy-D-gluconate <=> ADP + 2-Dehydro-3-deoxy-6-phospho-D-gluconate (R01541, EC 2.7.1.45). Catalysed by 2-dehydro-3-deoxygluconokinase: BJG93_03980, BJG93_05740.
Step 5: 2-Dehydro-3-deoxy-6-phospho-D-gluconate <=> Pyruvate + D-Glyceraldehyde 3-phosphate. Reaction R05605 (eda), as in step 4 of module M00008.

[Methanofuran biosynthesis (module M00935, partly present)]
Step 1: D-Glyceraldehyde 3-phosphate <=> (5-Formylfuran-3-yl)methyl phosphate. Reaction R10935. No gene is listed for this step.
Step 2: (5-Formylfuran-3-yl)methyl phosphate <=> [5-(Aminomethyl)furan-3-yl]methyl phosphate. Reaction R11038. No gene is listed for this step.
Step 3: [5-(Aminomethyl)furan-3-yl]methyl phosphate <=> [5-(Aminomethyl)furan-3-yl]methyl diphosphate. [5-(Aminomethyl)furan-3-yl]methyl phosphate + ATP <=> [5-(Aminomethyl)furan-3-yl]methyl diphosphate + ADP (R11039, EC 2.7.4.31). Catalysed by 5-(aminomethyl)-3-furanmethanol phosphate kinase: BJG93_19490.
Step 4: New starting compound: L-Tyrosine <=> Tyramine. Reaction R00736. No gene is listed for this step.
Step 5: Tyramine <=> gamma-Glutamyltyramine. ATP + Tyramine + L-Glutamate <=> ADP + Orthophosphate + gamma-Glutamyltyramine (R10902, EC 6.3.4.24). Catalysed by tyramine---L-glutamate ligase: BJG93_19500.
Step 6: [5-(Aminomethyl)furan-3-yl]methyl diphosphate + gamma-Glutamyltyramine <=> (4-{4-[2-(gamma-L-Glutamylamino)ethyl]phenoxymethyl}furan-2-yl)methanamine. [5-(Aminomethyl)furan-3-yl]methyl diphosphate + gamma-Glutamyltyramine <=> (4-{4-[2-(gamma-L-Glutamylamino)ethyl]phenoxymethyl}furan-2-yl)methanamine + Diphosphate (R11040, EC 2.5.1.131). Catalysed by (4-(4-[2-(gamma-L-glutamylamino)ethyl]phenoxymethyl)furan-2-yl)methanamine synthase: BJG93_19495.

[Thiamine salvage pathway, HMP/HET => TMP (module M00899, partly present)]
Step 1: 5-(2-Hydroxyethyl)-4-methylthiazole <=> 4-Methyl-5-(2-phosphooxyethyl)thiazole. Reaction R04448. No gene is listed for this step.
Step 2: New starting compound: 4-Amino-5-hydroxymethyl-2-methylpyrimidine <=> 4-Amino-2-methyl-5-(phosphooxymethyl)pyrimidine. ATP + 4-Amino-5-hydroxymethyl-2-methylpyrimidine <=> ADP + 4-Amino-2-methyl-5-(phosphooxymethyl)pyrimidine (R03471, EC 2.7.1.49). Catalysed by hydroxymethylpyrimidine/phosphomethylpyrimidine kinase: thiD, BJG93_09875.
Step 3: 4-Amino-2-methyl-5-(phosphooxymethyl)pyrimidine <=> 4-Amino-5-hydroxymethyl-2-methylpyrimidine diphosphate. Reaction R04509 (thiD, BJG93_09875), as in step 7 of module M00895.
Step 4: 4-Amino-5-hydroxymethyl-2-methylpyrimidine diphosphate + 4-Methyl-5-(2-phosphooxyethyl)thiazole <=> Thiamin monophosphate. 4-Amino-5-hydroxymethyl-2-methylpyrimidine diphosphate + 4-Methyl-5-(2-phosphooxyethyl)thiazole <=> Diphosphate + Thiamin monophosphate (R03223, EC 2.5.1.3). Catalysed by thiamine-phosphate pyrophosphorylase: thiE.

[C10-C20 isoprenoid biosynthesis, bacteria (module M00364, partly present)]
Step 1: Dimethylallyl diphosphate + Isopentenyl diphosphate <=> Geranyl diphosphate. Dimethylallyl diphosphate + Isopentenyl diphosphate <=> Diphosphate + Geranyl diphosphate (R01658, EC 2.5.1.1). Catalysed by farnesyl diphosphate synthase: BJG93_20710.
Step 2: Geranyl diphosphate + Isopentenyl diphosphate <=> trans,trans-Farnesyl diphosphate. Geranyl diphosphate + Isopentenyl diphosphate <=> Diphosphate + trans,trans-Farnesyl diphosphate (R02003, EC 2.5.1.10). Catalysed by farnesyl diphosphate synthase: BJG93_20710.
Step 3: trans,trans-Farnesyl diphosphate + Isopentenyl diphosphate <=> Geranylgeranyl diphosphate. Reaction R02061. No gene is listed for this step.

[Glycogen degradation, glycogen => glucose-6P (module M00855, partly present)]
Step 1: Starch <=> D-Glucose 1-phosphate. Starch + Orthophosphate <=> Amylose + D-Glucose 1-phosphate (R02111, EC 2.4.1.1). Catalysed by glycogen phosphorylase: BJG93_06555, BJG93_18540; 4-alpha-glucanotransferase: malQ (BJG93_20930).
Step 2: D-Glucose 1-phosphate <=> D-Glucose 6-phosphate (R08639, EC 5.4.2.2). Catalysed by phosphomannomutase / phosphoglucomutase: BJG93_09565.

[GDP-DDmanHep biosynthesis, sedoheptulose-7P => GDP-DDmanHep (module M01028, partly present)]
Step 1: Sedoheptulose 7-phosphate <=> D-glycero-alpha-D-manno-Heptose 7-phosphate (R09769, EC 5.3.1.28). Catalysed by D-sedoheptulose 7-phosphate isomerase: BJG93_11970.
Step 2: D-glycero-alpha-D-manno-Heptose 7-phosphate <=> D-glycero-alpha-D-manno-Heptose 1,7-bisphosphate. Reaction R09770. No gene is listed for this step.
Step 3: D-glycero-alpha-D-manno-Heptose 1,7-bisphosphate <=> D-glycero-alpha-D-manno-Heptose 1-phosphate. D-glycero-alpha-D-manno-Heptose 1,7-bisphosphate + H2O <=> D-glycero-alpha-D-manno-Heptose 1-phosphate + Orthophosphate (R09771, EC 3.1.3.83). Catalysed by D-glycero-D-manno-heptose 1,7-bisphosphate phosphatase: gmhB, BJG93_30815.
Step 4: D-glycero-alpha-D-manno-Heptose 1-phosphate <=> GDP-D-glycero-alpha-D-manno-heptose. Reaction R09772. No gene is listed for this step.

[Dimethylsulfoniopropionate (DMSP) degradation, demethylation pathway, DMSP => methanethiol (module M00990, partly present)]
Step 1: S,S-Dimethyl-beta-propiothetin <=> 3-(Methylthio)propanoate. Reaction R10333. No gene is listed for this step.
Step 2: 3-(Methylthio)propanoate <=> 3-(Methylthio)propanoyl-CoA. ATP + 3-(Methylthio)propanoate + CoA <=> AMP + Diphosphate + 3-(Methylthio)propanoyl-CoA (R10820, EC 6.2.1.44). Catalysed by 3-(methylthio)propionyl---CoA ligase: BJG93_05215, BJG93_18210.
Step 3: 3-(Methylthio)propanoyl-CoA <=> 3-(Methylthio)acryloyl-CoA. 3-(Methylthio)propanoyl-CoA + Acceptor <=> 3-(Methylthio)acryloyl-CoA + Reduced acceptor (R11130, EC 1.3.99.41). Catalysed by 3-(methylsulfanyl)propanoyl-CoA dehydrogenase: BJG93_01275, BJG93_10750, BJG93_18270.
Step 4: 3-(Methylthio)acryloyl-CoA <=> Methanethiol + Acetaldehyde. Reaction R10936. No gene is listed for this step.

[Further reactions]
- 3-Oxopropanoate <=> 3-Hydroxypropanoate. 3-Hydroxypropanoate + NADP+ <=> 3-Oxopropanoate + NADPH + H+ (R09289, EC 1.1.1.-). Catalysed by 3-hydroxy acid dehydrogenase / malonic semialdehyde reductase: ydfG (BJG93_10250).
- 3-Hydroxypropionyl-CoA <=> Propenoyl-CoA. 3-Hydroxypropionyl-CoA <=> Propenoyl-CoA + H2O (R03045, EC 4.2.1.17). Catalysed by enoyl-CoA hydratase: BJG93_14895, BJG93_29365.
- Propenoyl-CoA <=> Propanoyl-CoA. Propanoyl-CoA + NADP+ <=> Propenoyl-CoA + NADPH + H+ (R00919, EC 1.3.1.-). Catalysed by acrylyl-CoA reductase (NADPH): BJG93_08160.
- 3-Methylfumaryl-CoA <=> (3S)-Citramalyl-CoA. 3-Methylfumaryl-CoA + H2O <=> (3S)-Citramalyl-CoA (R09282, EC 4.2.1.153). Catalysed by 3-methylfumaryl-CoA hydratase: BJG93_20460, BJG93_29320.
- trans,trans-Farnesyl diphosphate <=> Presqualene diphosphate. 2 trans,trans-Farnesyl diphosphate <=> Diphosphate + Presqualene diphosphate (R00702, EC 2.5.1.21). Catalysed by farnesyl-diphosphate farnesyltransferase: BJG93_22885.
- Presqualene diphosphate <=> Squalene. Presqualene diphosphate + NADPH + H+ <=> Diphosphate + Squalene + NADP+ (R02872, EC 2.5.1.21). Catalysed by farnesyl-diphosphate farnesyltransferase: BJG93_22885.
- 2-Hydroxymuconate <=> gamma-Oxalocrotonate (R03966, EC 5.3.2.6). Catalysed by 4-oxalocrotonate tautomerase: BJG93_07330.
- 2-Hydroxy-2,4-pentadienoate <=> 4-Hydroxy-2-oxopentanoate. 2-Hydroxy-2,4-pentadienoate + H2O <=> 4-Hydroxy-2-oxopentanoate (R02601, EC 4.2.1.80). Catalysed by 2-keto-4-pentenoate hydratase: BJG93_04080, BJG93_21290, BJG93_33920.
- 2-Hydroxy-5-methyl-cis,cis-muconate <=> 2-Oxo-5-methyl-cis-muconate (R05389, EC 5.3.2.6). Catalysed by 4-oxalocrotonate tautomerase: BJG93_07330.
- 3-Oxo-OPC8-CoA <=> OPC6-CoA. OPC6-CoA + Acetyl-CoA <=> CoA + 3-Oxo-OPC8-CoA (R07891, EC 2.3.1.16). Catalysed by acetyl-CoA acyltransferase: BJG93_10740.
- 3-Oxo-OPC6-CoA <=> OPC4-CoA. OPC4-CoA + Acetyl-CoA <=> CoA + 3-Oxo-OPC6-CoA (R07895, EC 2.3.1.16). Catalysed by acetyl-CoA acyltransferase: BJG93_10740.
- 3-Oxo-OPC4-CoA <=> (+)-7-Isojasmonic acid CoA. (+)-7-Isojasmonic acid CoA + Acetyl-CoA <=> CoA + 3-Oxo-OPC4-CoA (R07899, EC 2.3.1.16). Catalysed by acetyl-CoA acyltransferase: BJG93_10740.
- 2-Oxoglutarate + Acetyl-CoA <=> (R)-2-Hydroxybutane-1,2,4-tricarboxylate. Acetyl-CoA + H2O + 2-Oxoglutarate <=> (R)-2-Hydroxybutane-1,2,4-tricarboxylate + CoA (R00271, EC 2.3.3.14). Catalysed by homocitrate synthase NifV: nifV (BJG93_028040), nifV (BJG93_16455), nifV (BJG93_16555), nifV (BJG93_32345).
- Acetoacetyl-CoA <=> (R)-3-Hydroxybutanoyl-CoA. (R)-3-Hydroxybutanoyl-CoA + NADP+ <=> Acetoacetyl-CoA + NADPH + H+ (R01977, EC 1.1.1.36). Catalysed by acetoacetyl-CoA reductase: BJG93_05760, BJG93_19120, phbB (BJG93_28280).
- (R)-3-Hydroxybutanoyl-CoA <=> Crotonoyl-CoA. (R)-3-Hydroxybutanoyl-CoA <=> Crotonoyl-CoA + H2O (R03027, EC 4.2.1.55). Catalysed by 3-hydroxybutyryl-CoA dehydratase: BJG93_18255.
- 2-Oxoglutarate <=> L-Glutamate. L-Glutamate + NADP+ + H2O <=> 2-Oxoglutarate + Ammonia + NADPH + H+ (R00248, EC 1.4.1.13, 1.4.1.3). Catalysed by glutamate dehydrogenase (NAD(P)+): BJG93_15490; glutamate synthase (NADPH) large chain: BJG93_14270; glutamate synthase (NADPH) small chain: BJG93_14275.
- 5'-Methylthioadenosine <=> 5-Methylthio-D-ribose. 5'-Methylthioadenosine + H2O <=> Adenine + 5-Methylthio-D-ribose (R01401, EC 3.2.2.9). Catalysed by adenosylhomocysteine nucleosidase: BJG93_02160.
- 5'-Methylthioadenosine <=> S-Methyl-5-thio-D-ribose 1-phosphate. 5'-Methylthioadenosine + Orthophosphate <=> Adenine + S-Methyl-5-thio-D-ribose 1-phosphate (R01402, EC 2.4.2.28). Catalysed by purine-nucleoside/S-methyl-5'-thioadenosine phosphorylase / adenosine deaminase: pgeF.
- 4-Methylthio-2-oxobutanoic acid <=> L-Methionine. 4-Methylthio-2-oxobutanoic acid + L-Glutamate <=> L-Methionine + 2-Oxoglutarate (R07396, EC 2.6.1.57). Catalysed by aromatic-amino-acid transaminase: BJG93_07610, BJG93_26265.
- Geranylgeranyl diphosphate <=> Prephytoene diphosphate. 2 Geranylgeranyl diphosphate <=> Diphosphate + Prephytoene diphosphate (R02065, EC 2.5.1.32). Catalysed by 15-cis-phytoene synthase: BJG93_05600.
- Prephytoene diphosphate <=> 15-cis-Phytoene. Prephytoene diphosphate <=> Diphosphate + 15-cis-Phytoene (R04218, EC 2.5.1.32). Catalysed by 15-cis-phytoene synthase: BJG93_05600.
- trans-Anhydromevalonate 5-phosphate <=> Isopentenyl phosphate. trans-Anhydromevalonate 5-phosphate <=> Isopentenyl phosphate + CO2 (R12895, EC 4.1.1.126). Catalysed by flavin prenyltransferase: BJG93_04775, BJG93_14590.
- Phosphoenolpyruvate <=> Pyruvate. ATP + Pyruvate <=> ADP + Phosphoenolpyruvate (R00200, EC 2.7.1.40). Catalysed by pyruvate kinase: pyk (BJG93_15940).
- 5-Oxopentanoate <=> Glutarate. 5-Oxopentanoate + NAD+ + H2O <=> Glutarate + NADH + H+ (R02401, EC 1.2.1.20). Catalysed by succinate-semialdehyde dehydrogenase / glutarate-semialdehyde dehydrogenase: BJG93_04240, BJG93_27640, BJG93_28835, gabD.
- Glutarate + 2-Oxoglutarate <=> (S)-2-Hydroxyglutarate + Succinate. Glutarate + 2-Oxoglutarate + Oxygen <=> (S)-2-Hydroxyglutarate + Succinate + CO2 (R12216, EC 1.14.11.64). Catalysed by glutarate dioxygenase: csiD (BJG93_33550).
- Glutarate <=> Glutaryl-CoA. Glutarate + Succinyl-CoA <=> Glutaryl-CoA + Succinate (R13035, EC 2.8.3.-). Catalysed by glutaryl-CoA transferase: BJG93_02035.
- Glutaryl-CoA <=> Crotonoyl-CoA. Glutaryl-CoA + Electron-transferring flavoprotein <=> Crotonoyl-CoA + Reduced electron-transferring flavoprotein + CO2 (R02488, EC 1.3.8.6). Catalysed by glutaryl-CoA dehydrogenase: BJG93_10190.
- L-Lysine <=> D-Lysine (R00460, EC 5.1.1.10). Catalysed by amino-acid racemase: BJG93_02840.
- D-Lysine <=> 6-Amino-2-oxohexanoate (R13034). Catalysed by D-lysine oxidase: BJG93_23795.
- Delta1-Piperideine-2-carboxylate <=> L-Pipecolate. L-Pipecolate + NADP+ <=> Delta1-Piperideine-2-carboxylate + NADPH + H+ (R02203, EC 1.5.1.1). Catalysed by 1-piperideine-2-carboxylate/1-pyrroline-2-carboxylate reductase [NAD(P)H]: BJG93_16945, BJG93_30575.
- L-2-Aminoadipate 6-semialdehyde <=> L-2-Aminoadipate (R13037). Catalysed by L-aminoadipate-semialdehyde dehydrogenase: BJG93_20415.
- L-2-Aminoadipate <=> 2-Oxoadipate. L-2-Aminoadipate + 2-Oxoglutarate <=> 2-Oxoadipate + L-Glutamate (R01939, EC 2.6.1.39). Catalysed by 2-aminoadipate transaminase: BJG93_08535.
- D-Glycerate <=> 2-Phospho-D-glycerate. D-Glycerate + ATP <=> 2-Phospho-D-glycerate + ADP (R08572, EC 2.7.1.165). Catalysed by glycerate 2-kinase: BJG93_05580.
- N6-(L-1,3-Dicarboxypropyl)-L-lysine <=> L-Lysine. N6-(L-1,3-Dicarboxypropyl)-L-lysine + NAD+ + H2O <=> L-Lysine + 2-Oxoglutarate + NADH + H+ (R00715, EC 1.5.1.7). Catalysed by saccharopine dehydrogenase (NAD+, L-lysine forming): BJG93_27770.
- Uridine <=> alpha-D-Ribose 1-phosphate. Uridine + Orthophosphate <=> Uracil + alpha-D-Ribose 1-phosphate (R01876, EC 2.4.2.2). Catalysed by purine/pyrimidine-nucleoside phosphorylase: BJG93_24430.
- Demethylmenaquinol <=> Menaquinol. Demethylmenaquinol + S-Adenosyl-L-methionine <=> Menaquinol + S-Adenosyl-L-homocysteine (R09736, EC 2.1.1.163). Catalysed by demethylmenaquinone methyltransferase / 2-methoxy-6-polyprenyl-1,4-benzoquinol methylase: ubiE.
- D-Xylulose <=> D-Xylulose 5-phosphate. ATP + D-Xylulose <=> ADP + D-Xylulose 5-phosphate (R01639, EC 2.7.1.17). Catalysed by xylulokinase: BJG93_16050, xylB (BJG93_16120).
- trans-Cinnamate <=> cis-3-(3-Carboxyethenyl)-3,5-cyclohexadiene-1,2-diol. trans-Cinnamate + Oxygen + NADH + H+ <=> cis-3-(3-Carboxyethenyl)-3,5-cyclohexadiene-1,2-diol + NAD+ (R06783, EC 1.14.12.19). Catalysed by 3-phenylpropionate/trans-cinnamate dioxygenase ferredoxin reductase component: BJG93_04740, BJG93_29290, BJG93_33780; 3-phenylpropionate/trans-cinnamate dioxygenase ferredoxin component: BJG93_18215.
- trans-3-Hydroxycinnamate <=> trans-2,3-Dihydroxycinnamate. trans-3-Hydroxycinnamate + Oxygen + NADH + H+ <=> trans-2,3-Dihydroxycinnamate + H2O + NAD+ (R06787, EC 1.14.13.127). Catalysed by 3-(3-hydroxy-phenyl)propionate hydroxylase: BJG93_23975.
- p-Tolualdehyde <=> Toluate. p-Tolualdehyde + NADP+ + H2O <=> Toluate + NADPH + H+ (R05289, EC 1.2.1.28). Catalysed by benzaldehyde dehydrogenase (NAD): BJG93_33870.
- 2-Methylbenzaldehyde <=> o-Toluate. 2-Methylbenzaldehyde + NADP+ + H2O <=> o-Toluate + NADPH + H+ (R05663, EC 1.2.1.28). Catalysed by benzaldehyde dehydrogenase (NAD): BJG93_33870.
- 3-Methylbenzaldehyde <=> m-Methylbenzoate. 3-Methylbenzaldehyde + NADP+ + H2O <=> m-Methylbenzoate + NADPH + H+ (R05664, EC 1.2.1.28). Catalysed by benzaldehyde dehydrogenase (NAD): BJG93_33870.
- Coproporphyrin III <=> Fe-coproporphyrin III. Fe-coproporphyrin III + 2 H+ <=> Coproporphyrin III + Fe2+ (R11329, EC 4.99.1.9). Catalysed by protoporphyrin/coproporphyrin ferrochelatase: hemH.
- L-Galactose <=> L-Galactono-1,4-lactone. L-Galactose + NAD+ <=> L-Galactono-1,4-lactone + NADH + H+ (R07675, EC 1.1.1.122). Catalysed by D-threo-aldose 1-dehydrogenase: BJG93_21195.
- Pyruvate <=> L-Alanine. L-Alanine + 2-Oxoglutarate <=> Pyruvate + L-Glutamate (R00258, EC 2.6.1.2). Catalysed by alanine-synthesizing transaminase: BJG93_00045, BJG93_05955.
- CO2 <=> Formylmethanofuran. Formylmethanofuran + 2 Oxidized ferredoxin + H2O <=> Methanofuran + 2 Reduced ferredoxin + CO2 + 2 H+ (R03015, EC 1.2.7.12). Catalysed by formylmethanofuran dehydrogenase subunit A: BJG93_19515; formylmethanofuran dehydrogenase subunit B: BJG93_19510; formylmethanofuran dehydrogenase subunit C: BJG93_19525.
- Formylmethanofuran <=> 5-Formyl-5,6,7,8-tetrahydromethanopterin. Formylmethanofuran + 5,6,7,8-Tetrahydromethanopterin <=> Methanofuran + 5-Formyl-5,6,7,8-tetrahydromethanopterin (R03390, EC 2.3.1.101). Catalysed by formylmethanofuran--tetrahydromethanopterin N-formyltransferase: fhcD (BJG93_19520).
- 5-Formyl-5,6,7,8-tetrahydromethanopterin <=> 5,10-Methenyltetrahydromethanopterin. 5,10-Methenyltetrahydromethanopterin + H2O <=> 5-Formyl-5,6,7,8-tetrahydromethanopterin + H+ (R03464, EC 3.5.4.27). Catalysed by methenyltetrahydromethanopterin cyclohydrolase: mch (BJG93_19395).
- 5,10-Methylenetetrahydromethanopterin <=> 5-Methyl-5,6,7,8-tetrahydromethanopterin. 5,10-Methylenetetrahydromethanopterin + Reduced coenzyme F420 <=> 5-Methyl-5,6,7,8-tetrahydromethanopterin + Coenzyme F420 (R04464, EC 1.5.98.2). Catalysed by 5,10-methylenetetrahydromethanopterin reductase: BJG93_33595.
- N-Acetyl-L-citrulline <=> L-Citrulline. N-Acetyl-L-citrulline + H2O <=> Acetate + L-Citrulline (R09107, EC 3.5.1.16). Catalysed by acetylornithine deacetylase: argE.
- Anthraniloyl-CoA <=> 2-Methylquinolin-4-ol. Anthraniloyl-CoA + 2 Malonyl-CoA <=> 2-Methylquinolin-4-ol + 3 CO2 + 3 CoA (R12049, EC 2.3.1.-). Catalysed by acyl carrier protein: BJG93_00930, BJG93_00935, acpP (BJG93_01630).
- Indoleglycerol phosphate <=> Indole. Indoleglycerol phosphate <=> Indole + D-Glyceraldehyde 3-phosphate (R02340, EC 4.2.1.20). Catalysed by tryptophan synthase alpha chain: trpA; tryptophan synthase beta chain: trpB.
- Nitrogen <=> Ammonia. 16 ATP + Nitrogen + 8 Reduced ferredoxin + 8 H+ + 16 H2O <=> 16 Orthophosphate + 16 ADP + 8 Oxidized ferredoxin + 2 Ammonia + Hydrogen (R05185, EC 1.18.6.1). Catalysed by nitrogenase molybdenum-iron protein alpha chain: nifD (BJG93_27875), nifD (BJG93_36730); nitrogenase iron protein NifH: nifH (BJG93_27880), nifH (BJG93_36725); nitrogenase molybdenum-iron protein beta chain: nifK (BJG93_27870), nifK (BJG93_36735).
- Acetate <=> Acetyl-CoA. ATP + Acetate + CoA <=> AMP + Diphosphate + Acetyl-CoA (R00235, EC 6.2.1.1). Catalysed by acetyl-CoA synthetase: acs (BJG93_07510), BJG93_25740, BJG93_32490, BJG93_33350.
- L-Gulonate <=> L-Gulono-1,4-lactone. L-Gulono-1,4-lactone + H2O <=> L-Gulonate (R02933, EC 3.1.1.17). Catalysed by gluconolactonase: BJG93_23185, BJG93_30060.
- 5,10-Methylenetetrahydrofolate <=> 5-Methyltetrahydrofolate. 5-Methyltetrahydrofolate + NAD+ <=> 5,10-Methylenetetrahydrofolate + NADH + H+ (R07168, EC 1.5.1.54). Catalysed by methylenetetrahydrofolate reductase (NADH): metF (BJG93_13570).
- Fumarate <=> Succinate. Fumarate + Coenzyme M + Coenzyme B <=> Succinate + Coenzyme M 7-mercaptoheptanoylthreonine-phosphate heterodisulfide (R10660, EC 1.3.4.1). Catalysed by fumarate reductase (CoM/CoB) subunit A: BJG93_06520.
- Phosphoenolpyruvate <=> 3-Phosphonopyruvate (R00661, EC 5.4.2.9). Catalysed by phosphoenolpyruvate phosphomutase: aepX (BJG93_18660).
- 3-Phosphonopyruvate <=> Phosphonoacetaldehyde. 3-Phosphonopyruvate <=> Phosphonoacetaldehyde + CO2 (R04053, EC 4.1.1.82). Catalysed by phosphonopyruvate decarboxylase: aepY (BJG93_18655).
- Thiamin monophosphate <=> Thiamine. Thiamin monophosphate + H2O <=> Thiamine + Orthophosphate (R02135, EC 3.1.3.100). Catalysed by ribosome biogenesis GTPase / thiamine phosphate phosphatase: rsgA (BJG93_01340).
- UDP-N-acetyl-alpha-D-glucosamine <=> UDP-2-acetamido-2,6-dideoxy-beta-L-arabino-hexos-4-ulose. UDP-N-acetyl-alpha-D-glucosamine <=> UDP-2-acetamido-2,6-dideoxy-beta-L-arabino-hexos-4-ulose + H2O (R09697, EC 4.2.1.115). Catalysed by UDP-N-acetylglucosamine 4,6-dehydratase: pseB (BJG93_13155).
- 2-trans,6-trans-Farnesal <=> Farnesoic acid. 2-trans,6-trans-Farnesal + NAD+ + H2O <=> Farnesoic acid + NADH + H+ (R08146, EC 1.2.1.3). Catalysed by aldehyde dehydrogenase (NAD+): BJG93_08780, BJG93_18705, BJG93_28860, BJG93_33745.
- Naphthalene <=> cis-1,2-Dihydronaphthalene-1,2-diol. Naphthalene + Oxygen + NADH + H+ <=> cis-1,2-Dihydronaphthalene-1,2-diol + NAD+ (R02968, EC 1.14.12.12). Catalysed by naphthalene 1,2-dioxygenase ferredoxin component: BJG93_04745.
- Nicotinate <=> 6-Hydroxynicotinate. Nicotinate + H2O + 2 Ferricytochrome <=> 6-Hydroxynicotinate + 2 Ferrocytochrome + 2 H+ (R09473, EC 1.17.2.1). Catalysed by nicotinate dehydrogenase subunit A: BJG93_19840, BJG93_23420, BJG93_25170; nicotinate dehydrogenase subunit B: BJG93_19845, BJG93_23425, BJG93_25165.
- Maleic acid <=> Fumarate (R01087, EC 5.2.1.1). Catalysed by maleate isomerase: BJG93_20140, eutA (BJG93_22520), BJG93_29590.
- L-Threonine <=> 2-Oxobutanoate. L-Threonine <=> 2-Oxobutanoate + Ammonia (R00996, EC 4.3.1.19). Catalysed by threonine dehydratase: BJG93_05650, ilvA, eutB.
- S-Adenosyl-L-homocysteine <=> S-Ribosyl-L-homocysteine. S-Adenosyl-L-homocysteine + H2O <=> S-Ribosyl-L-homocysteine + Adenine (R00194, EC 3.2.2.9). Catalysed by adenosylhomocysteine nucleosidase: BJG93_02160.
- 7,8-Dihydroneopterin 3'-triphosphate <=> 6-Pyruvoyltetrahydropterin. 7,8-Dihydroneopterin 3'-triphosphate <=> 6-Pyruvoyltetrahydropterin + Triphosphate (R04286, EC 4.2.3.12). Catalysed by 6-pyruvoyltetrahydropterin/6-carboxytetrahydropterin synthase: queD.
- L-Serine <=> O-Acetyl-L-serine. L-Serine + Acetyl-CoA <=> O-Acetyl-L-serine + CoA (R00586, EC 2.3.1.30). Catalysed by serine O-acetyltransferase: cysE (BJG93_03255), BJG93_23230.
- Ammonia <=> L-Glutamine. ATP + L-Glutamate + Ammonia <=> ADP + Orthophosphate + L-Glutamine (R00253, EC 6.3.1.2). Catalysed by glutamine synthetase: glnA (BJG93_02810), glnA (BJG93_17740), BJG93_24600, glnT (BJG93_31240).
- Pseudaminic acid <=> CMP-pseudaminic acid. Pseudaminic acid + CTP <=> CMP-pseudaminic acid + Diphosphate (R09843, EC 2.7.7.81). Catalysed by pseudaminic acid cytidylyltransferase: pseF (BJG93_13165).
- (2R)-3-Sulfolactate <=> 3-Sulfopyruvate. (2R)-3-Sulfolactate + NAD+ <=> 3-Sulfopyruvate + NADH + H+ (R07136, EC 1.1.1.37). Catalysed by malate dehydrogenase: BJG93_21080.
- Propanoyl-CoA <=> Propenoyl-CoA. Electron-transferring flavoprotein + Propanoyl-CoA <=> Reduced electron-transferring flavoprotein + Propenoyl-CoA (R04432, EC 1.3.8.1). Catalysed by butyryl-CoA dehydrogenase: BJG93_11615.
- Reduced FMN <=> FMN. Reduced FMN + NAD+ <=> FMN + NADH + H+ (R05705, EC 1.5.1.36). Catalysed by flavin-dependent trigonelline monooxygenase, reductase component: BJG93_31305, BJG93_31365.
- 2-Hydroxycyclohexane-1-carbonyl-CoA <=> 2-Oxocyclohexane-1-carbonyl-CoA. 2-Hydroxycyclohexane-1-carbonyl-CoA + NAD+ <=> 2-Oxocyclohexane-1-carbonyl-CoA + NADH + H+ (R05582, EC 1.1.1.-). Catalysed by 2-hydroxycyclohexanecarboxyl-CoA dehydrogenase: BJG93_29075.
- 2-Oxocyclohexane-1-carbonyl-CoA <=> Pimeloyl-CoA. 2-Oxocyclohexane-1-carbonyl-CoA + H2O <=> Pimeloyl-CoA (R05592, EC 3.1.2.-). Catalysed by 2-ketocyclohexanecarboxyl-CoA hydrolase: BJG93_29070.
- Acetoacetate <=> (R)-3-Hydroxybutanoate. (R)-3-Hydroxybutanoate + NAD+ <=> Acetoacetate + NADH + H+ (R01361, EC 1.1.1.30). Catalysed by 3-hydroxybutyrate dehydrogenase: BJG93_07620.
- Uracil <=> (Z)-3-Ureidoacrylate peracid. Uracil + Reduced FMN + Oxygen <=> (Z)-3-Ureidoacrylate peracid + FMN (R09936, EC 1.14.99.46). Catalysed by flavin reductase: BJG93_04540, BJG93_27660.
- 3-Aminopropanal <=> beta-Alanine. 3-Aminopropanal + NAD+ + H2O <=> beta-Alanine + NADH + H+ (R00904, EC 1.2.1.3). Catalysed by aldehyde dehydrogenase (NAD+): BJG93_08780, BJG93_18705, BJG93_28860, BJG93_33745.
- 8-Amino-7-(carboxyamino)nonanoate <=> Dethiobiotin. 8-Amino-7-(carboxyamino)nonanoate + ATP <=> Dethiobiotin + ADP + Orthophosphate (R12934, EC 6.3.3.3). Catalysed by dethiobiotin synthetase: bioD.
- CDP-4-dehydro-6-deoxy-D-glucose <=> CDP-4-dehydro-3,6-dideoxy-D-glucose. CDP-4-dehydro-3,6-dideoxy-D-glucose + NAD+ + H2O <=> CDP-4-dehydro-6-deoxy-D-glucose + NADH + H+ (R03391, EC 1.17.1.1). Catalysed by CDP-4-dehydro-6-deoxyglucose reductase, E3: BJG93_00245.
